ATLASmodel_new (apachecolab/GEM-Generation-Pipeline): Reactions with no subsystem (part 30 of 453)
Organism: an organism or community that the file does not name
133845 reactions.

6612. R42250
   H2O + S-Acetylphosphopantetheine + 2-Oxo-7-methylthioheptanoic acid <=> Pantetheine 4'-phosphate + 2-(5'-Methylthio)pentylmalic acid

6613. R35258
   Pantetheine 4'-phosphate + 16-Dehydropregnenolone acetate <=> S-Acetylphosphopantetheine + 16,17-Didehydropregnenolone

6614. R35259
   Pantetheine 4'-phosphate + Deoxycorticosterone acetate <=> 11-Deoxycorticosterone + S-Acetylphosphopantetheine

6615. R1480
   NADPH + H+ + 11-Deoxycorticosterone <=> NADP+|NADP|Nicotinamideadenine dinucleotide phosphate|beta-Nicotinamideadenine dinucleotide phosphate|TPN|Triphosphopyridinenucleotide| + 21-Hydroxypregnenolone

6616. R12759
   NADPH + Oxygen + H+ + 21-Hydroxypregnenolone <=> H2O + NADP+|NADP|Nicotinamideadenine dinucleotide phosphate|beta-Nicotinamideadenine dinucleotide phosphate|TPN|Triphosphopyridinenucleotide| + 17alpha,21-Dihydroxypregnenolone

6617. R1481
   NADPH + H+ + 11-Deoxycortisol <=> NADP+|NADP|Nicotinamideadenine dinucleotide phosphate|beta-Nicotinamideadenine dinucleotide phosphate|TPN|Triphosphopyridinenucleotide| + 17alpha,21-Dihydroxypregnenolone

6618. R9401
   Oxygen + 3alpha,17alpha,21-Trihydroxy-5beta-pregnan-20-one <=> Hydrogen peroxide|H2O2|Oxydol| + 17alpha,21-Dihydroxypregnenolone

6619. R5600
   H2O + Oxygen + 2-Formylaminobenzaldehyde <=> Hydrogen peroxide|H2O2|Oxydol| + Formylanthranilate

6620. R5602
   H2O + Oxygen + 4-Hydroxyphenylacetaldehyde <=> Hydrogen peroxide|H2O2|Oxydol| + 4-Hydroxyphenylacetate

6621. R5603
   H2O + Oxygen + 2-Aminomuconate semialdehyde <=> Hydrogen peroxide|H2O2|Oxydol| + 2-Aminomuconate

6622. R2077
   H2O + NADP+|NADP|Nicotinamideadenine dinucleotide phosphate|beta-Nicotinamideadenine dinucleotide phosphate|TPN|Triphosphopyridinenucleotide| + 2-Aminomuconate semialdehyde <=> NADPH + H+ + 2-Aminomuconate

6623. R14804
   H2O + NADP+|NADP|Nicotinamideadenine dinucleotide phosphate|beta-Nicotinamideadenine dinucleotide phosphate|TPN|Triphosphopyridinenucleotide| + 2-Aminomuconate <=> NADPH + Oxygen + H+ + 2-Aminomuconate semialdehyde

6624. R16935
   H2O + NAD+|NAD|Nicotinamideadenine dinucleotide|DPN|Diphosphopyridinenucleotide|Nadide| + 2-Aminomuconate <=> NADH|DPNH|Reducednicotinamide adenine dinucleotide| + Oxygen + H+ + 2-Aminomuconate semialdehyde

6625. R19401
   2 NADPH + Oxygen + H+ + 2-Aminomuconate semialdehyde <=> H2O + 2 NADP+|NADP|Nicotinamideadenine dinucleotide phosphate|beta-Nicotinamideadenine dinucleotide phosphate|TPN|Triphosphopyridinenucleotide| + Ammonia + 2-Hydroxymuconate semialdehyde

6626. R1022
   NADP+|NADP|Nicotinamideadenine dinucleotide phosphate|beta-Nicotinamideadenine dinucleotide phosphate|TPN|Triphosphopyridinenucleotide| + Alditol <=> NADPH + H+ + Aldose

6627. R3012
   NADH|DPNH|Reducednicotinamide adenine dinucleotide| + H+ + S-(2-Hydroxyacyl)glutathione <=> NAD+|NAD|Nicotinamideadenine dinucleotide|DPN|Diphosphopyridinenucleotide|Nadide| + Glutathione + Aldose

6628. R3155
   NADP+|NADP|Nicotinamideadenine dinucleotide phosphate|beta-Nicotinamideadenine dinucleotide phosphate|TPN|Triphosphopyridinenucleotide| + Glutathione + Aldose <=> NADPH + S-(2-Hydroxyacyl)glutathione

6629. R40819
   Glycolate + S-(2-Hydroxyacyl)glutathione <=> CO2 + Glutathione + R-CHOH-CO-CH2OH

6630. R27607
   Thiamin diphosphate + R-CHOH-CO-CH2OH <=> Aldehyde + alpha,beta-Dihydroxyethyl-TPP

6631. R27575
   D-Arabinose 5-phosphate + alpha,beta-Dihydroxyethyl-TPP <=> Thiamin diphosphate + Sedoheptulose 7-phosphate

6632. R14839
   H2O + NADP+|NADP|Nicotinamideadenine dinucleotide phosphate|beta-Nicotinamideadenine dinucleotide phosphate|TPN|Triphosphopyridinenucleotide| + Sedoheptulose 7-phosphate <=> NADPH + Oxygen + H+ + 1-Deoxy-D-altro-heptulose 7-phosphate

6633. R16976
   H2O + NAD+|NAD|Nicotinamideadenine dinucleotide|DPN|Diphosphopyridinenucleotide|Nadide| + Sedoheptulose 7-phosphate <=> NADH|DPNH|Reducednicotinamide adenine dinucleotide| + Oxygen + H+ + 1-Deoxy-D-altro-heptulose 7-phosphate

6634. R21367
   Oxygen + 2 H+ + 1-Deoxy-D-altro-heptulose 7-phosphate <=> H2O + Sedoheptulose 7-phosphate

6635. R22094
   NADH|DPNH|Reducednicotinamide adenine dinucleotide| + H+ + Sedoheptulose 7-phosphate <=> H2O + NAD+|NAD|Nicotinamideadenine dinucleotide|DPN|Diphosphopyridinenucleotide|Nadide| + 1-Deoxy-D-altro-heptulose 7-phosphate

6636. R1534
   NAD+|NAD|Nicotinamideadenine dinucleotide|DPN|Diphosphopyridinenucleotide|Nadide| + 3-(5'-Methylthio)pentylmalic acid <=> NADH|DPNH|Reducednicotinamide adenine dinucleotide| + CO2 + H+ + 2-Oxo-8-methylthiooctanoic acid

6637. R1579
   NADP+|NADP|Nicotinamideadenine dinucleotide phosphate|beta-Nicotinamideadenine dinucleotide phosphate|TPN|Triphosphopyridinenucleotide| + 3-(5'-Methylthio)pentylmalic acid <=> NADPH + CO2 + H+ + 2-Oxo-8-methylthiooctanoic acid

6638. R6986
   NADH|DPNH|Reducednicotinamide adenine dinucleotide| + Ammonia + H+ + 2-Oxo-8-methylthiooctanoic acid <=> H2O + NAD+|NAD|Nicotinamideadenine dinucleotide|DPN|Diphosphopyridinenucleotide|Nadide| + Tetrahomomethionine

6639. R7545
   NADPH + Ammonia + H+ + 2-Oxo-8-methylthiooctanoic acid <=> H2O + NADP+|NADP|Nicotinamideadenine dinucleotide phosphate|beta-Nicotinamideadenine dinucleotide phosphate|TPN|Triphosphopyridinenucleotide| + Tetrahomomethionine

6640. R8454
   H2O + Oxygen + Tetrahomomethionine <=> Ammonia + Hydrogen peroxide|H2O2|Oxydol| + 2-Oxo-8-methylthiooctanoic acid

6641. R42135
   H2O + [Dihydrolipoyllysine-residue acetyltransferase] S-acetyldihydrolipoyllysine + 2-Oxo-8-methylthiooctanoic acid <=> Dihydrolipoylprotein + 2-(6'-Methylthio)hexylmalic acid

6642. R42193
   H2O + S-Acetyldihydrolipoamide + 2-Oxo-8-methylthiooctanoic acid <=> Dihydrolipoamide + 2-(6'-Methylthio)hexylmalic acid

6643. R42222
   H2O + S-Acetylthioethanolamine + 2-Oxo-8-methylthiooctanoic acid <=> Cysteamine + 2-(6'-Methylthio)hexylmalic acid

6644. R42251
   H2O + S-Acetylphosphopantetheine + 2-Oxo-8-methylthiooctanoic acid <=> Pantetheine 4'-phosphate + 2-(6'-Methylthio)hexylmalic acid

6645. R35260
   Pantetheine 4'-phosphate + Acetyleugenol <=> S-Acetylphosphopantetheine + Eugenol

6646. R35261
   Pantetheine 4'-phosphate + 9alpha-Fluoro-6alpha-methylprednisolone 21-acetate <=> S-Acetylphosphopantetheine + 9alpha-Fluoro-11beta,17alpha,21-trihydroxy-6alpha-methylpregna-1,4-diene-3,20-dione

6647. R2317
   NADH|DPNH|Reducednicotinamide adenine dinucleotide| + H+ + 9alpha-Fluoro-6alpha-methylprednisolone 21-acetate <=> NAD+|NAD|Nicotinamideadenine dinucleotide|DPN|Diphosphopyridinenucleotide|Nadide| + Acetaldehyde + 9alpha-Fluoro-11beta,17alpha,21-trihydroxy-6alpha-methylpregna-1,4-diene-3,20-dione

6648. R2616
   NADPH + H+ + 9alpha-Fluoro-6alpha-methylprednisolone 21-acetate <=> NADP+|NADP|Nicotinamideadenine dinucleotide phosphate|beta-Nicotinamideadenine dinucleotide phosphate|TPN|Triphosphopyridinenucleotide| + Acetaldehyde + 9alpha-Fluoro-11beta,17alpha,21-trihydroxy-6alpha-methylpregna-1,4-diene-3,20-dione

6649. R11428
   NADH|DPNH|Reducednicotinamide adenine dinucleotide| + Oxygen + H+ + 9alpha-Fluoro-11beta,17alpha,21-trihydroxy-6alpha-methylpregna-1,4-diene-3,20-dione <=> H2O + NAD+|NAD|Nicotinamideadenine dinucleotide|DPN|Diphosphopyridinenucleotide|Nadide| + Formaldehyde + 9-Fluoroprednisolone

6650. R2318
   NADH|DPNH|Reducednicotinamide adenine dinucleotide| + H+ + 9alpha-Fluoro-11beta,17alpha,21-trihydroxypregna-1,4-diene-3,20-dione 21-acetate <=> NAD+|NAD|Nicotinamideadenine dinucleotide|DPN|Diphosphopyridinenucleotide|Nadide| + Acetaldehyde + 9-Fluoroprednisolone

6651. R2617
   NADPH + H+ + 9alpha-Fluoro-11beta,17alpha,21-trihydroxypregna-1,4-diene-3,20-dione 21-acetate <=> NADP+|NADP|Nicotinamideadenine dinucleotide phosphate|beta-Nicotinamideadenine dinucleotide phosphate|TPN|Triphosphopyridinenucleotide| + Acetaldehyde + 9-Fluoroprednisolone

6652. R5815
   NAD+|NAD|Nicotinamideadenine dinucleotide|DPN|Diphosphopyridinenucleotide|Nadide| + Fludrocortisone <=> NADH|DPNH|Reducednicotinamide adenine dinucleotide| + H+ + 9-Fluoroprednisolone

6653. R6273
   NADP+|NADP|Nicotinamideadenine dinucleotide phosphate|beta-Nicotinamideadenine dinucleotide phosphate|TPN|Triphosphopyridinenucleotide| + Fludrocortisone <=> NADPH + H+ + 9-Fluoroprednisolone

6654. R9246
   Oxygen + Fludrocortisone <=> Hydrogen peroxide|H2O2|Oxydol| + 9-Fluoroprednisolone

6655. R11720
   NADH|DPNH|Reducednicotinamide adenine dinucleotide| + Oxygen + H+ + Betamethasone <=> H2O + NAD+|NAD|Nicotinamideadenine dinucleotide|DPN|Diphosphopyridinenucleotide|Nadide| + Formaldehyde + 9-Fluoroprednisolone

6656. R18443
   2 NADPH + Oxygen + H+ + 9alpha-Fluoro-11beta,17alpha,21-trihydroxypregna-1,4-diene-3,20-dione 21-acetate <=> H2O + 2 NADP+|NADP|Nicotinamideadenine dinucleotide phosphate|beta-Nicotinamideadenine dinucleotide phosphate|TPN|Triphosphopyridinenucleotide| + Acetate + 9-Fluoroprednisolone

6657. R22955
   S-Adenosyl-L-methionine|S-Adenosylmethionine|AdoMet|SAM| + 9-Fluoroprednisolone <=> S-Adenosyl-L-homocysteine|S-Adenosylhomocysteine| + H+ + 9alpha-Fluoro-11beta,17alpha,21-trihydroxy-6alpha-methylpregna-1,4-diene-3,20-dione

6658. R18442
   2 NADPH + Oxygen + H+ + 9alpha-Fluoro-6alpha-methylprednisolone 21-acetate <=> H2O + 2 NADP+|NADP|Nicotinamideadenine dinucleotide phosphate|beta-Nicotinamideadenine dinucleotide phosphate|TPN|Triphosphopyridinenucleotide| + Acetate + 9alpha-Fluoro-11beta,17alpha,21-trihydroxy-6alpha-methylpregna-1,4-diene-3,20-dione

6659. R24322
   S-Adenosyl-L-homocysteine|S-Adenosylhomocysteine| + 9alpha-Fluoro-11beta,17alpha,21-trihydroxy-6alpha-methylpregna-1,4-diene-3,20-dione <=> S-Adenosyl-L-methionine|S-Adenosylmethionine|AdoMet|SAM| + 9-Fluoroprednisolone

6660. R22956
   S-Adenosyl-L-methionine|S-Adenosylmethionine|AdoMet|SAM| + 9-Fluoroprednisolone <=> S-Adenosyl-L-homocysteine|S-Adenosylhomocysteine| + H+ + Betamethasone

6661. R22684
   S-Adenosyl-L-methionine|S-Adenosylmethionine|AdoMet|SAM| + Embelin <=> S-Adenosyl-L-homocysteine|S-Adenosylhomocysteine| + H+ + 5-O-Methylembelin

6662. R22685
   S-Adenosyl-L-methionine|S-Adenosylmethionine|AdoMet|SAM| + Emodin <=> S-Adenosyl-L-homocysteine|S-Adenosylhomocysteine| + H+ + Questin

6663. R14461
   NADPH + Oxygen + H+ + Questin <=> H2O + NADP+|NADP|Nicotinamideadenine dinucleotide phosphate|beta-Nicotinamideadenine dinucleotide phosphate|TPN|Triphosphopyridinenucleotide| + Questinol

6664. R16699
   NADH|DPNH|Reducednicotinamide adenine dinucleotide| + Oxygen + H+ + Questin <=> H2O + NAD+|NAD|Nicotinamideadenine dinucleotide|DPN|Diphosphopyridinenucleotide|Nadide| + Questinol

6665. R18722
   2 NADPH + Oxygen + H+ + Questinol <=> H2O + 2 NADP+|NADP|Nicotinamideadenine dinucleotide phosphate|beta-Nicotinamideadenine dinucleotide phosphate|TPN|Triphosphopyridinenucleotide| + Methanol + Citreorosein

6666. R18267
   2 NADPH + Oxygen + H+ + Rhodomycin D <=> H2O + 2 NADP+|NADP|Nicotinamideadenine dinucleotide phosphate|beta-Nicotinamideadenine dinucleotide phosphate|TPN|Triphosphopyridinenucleotide| + Methanol + 10-Carboxy-13-deoxycarminomycin

6667. R22857
   S-Adenosyl-L-methionine|S-Adenosylmethionine|AdoMet|SAM| + 10-Carboxy-13-deoxycarminomycin <=> S-Adenosyl-L-homocysteine|S-Adenosylhomocysteine| + H+ + Rhodomycin D

6668. R24921
   S-Adenosyl-L-methionine|S-Adenosylmethionine|AdoMet|SAM| + 10-Carboxy-13-deoxycarminomycin <=> S-Adenosyl-L-homocysteine|S-Adenosylhomocysteine| + Rhodomycin D

6669. R26140
   5,6,7,8-Tetrahydromethanopterin|H4MPT|Tetrahydromethanopterin| + Rhodomycin D <=> 5-Methyl-5,6,7,8-tetrahydromethanopterin|5-Methyltetrahydromethanopterin|5-Methyl-H4MPT| + 10-Carboxy-13-deoxycarminomycin

6670. R47417
   Hydrogen selenide + Rhodomycin D <=> Methaneselenol + 10-Carboxy-13-deoxycarminomycin

6671. R47346
   Sulochrin + Hydrogen selenide <=> Methaneselenol + Demethylsulochrin

6672. R19009
   2 NADPH + Oxygen + H+ + Sulochrin <=> H2O + 2 NADP+|NADP|Nicotinamideadenine dinucleotide phosphate|beta-Nicotinamideadenine dinucleotide phosphate|TPN|Triphosphopyridinenucleotide| + Methanol + Demethylsulochrin

6673. R23060
   S-Adenosyl-L-methionine|S-Adenosylmethionine|AdoMet|SAM| + Demethylsulochrin <=> S-Adenosyl-L-homocysteine|S-Adenosylhomocysteine| + H+ + Sulochrin

6674. R22686
   S-Adenosyl-L-methionine|S-Adenosylmethionine|AdoMet|SAM| + Emodin <=> S-Adenosyl-L-homocysteine|S-Adenosylhomocysteine| + H+ + Physcion

6675. R18038
   2 NADPH + Oxygen + H+ + Physcion 8-gentiobioside <=> H2O + 2 NADP+|NADP|Nicotinamideadenine dinucleotide phosphate|beta-Nicotinamideadenine dinucleotide phosphate|TPN|Triphosphopyridinenucleotide| + Isomaltose + Physcion

6676. R18039
   2 NADPH + Oxygen + H+ + Physcion 8-glucoside <=> H2O + 2 NADP+|NADP|Nicotinamideadenine dinucleotide phosphate|beta-Nicotinamideadenine dinucleotide phosphate|TPN|Triphosphopyridinenucleotide| + D-Glucose + Physcion

6677. R18655
   2 NADPH + Oxygen + H+ + Physcion <=> H2O + 2 NADP+|NADP|Nicotinamideadenine dinucleotide phosphate|beta-Nicotinamideadenine dinucleotide phosphate|TPN|Triphosphopyridinenucleotide| + Methanol + Emodin

6678. R18268
   2 NADPH + Oxygen + H+ + 13-Deoxydaunorubicin <=> H2O + 2 NADP+|NADP|Nicotinamideadenine dinucleotide phosphate|beta-Nicotinamideadenine dinucleotide phosphate|TPN|Triphosphopyridinenucleotide| + Methanol + 13-Deoxycarminomycin

6679. R15667
   NADH|DPNH|Reducednicotinamide adenine dinucleotide| + Oxygen + H+ + 13-Deoxycarminomycin <=> H2O + NAD+|NAD|Nicotinamideadenine dinucleotide|DPN|Diphosphopyridinenucleotide|Nadide| + 13-Dihydrocarminomycin

6680. R18269
   2 NADPH + Oxygen + H+ + 13-Dihydrodaunorubicin <=> H2O + 2 NADP+|NADP|Nicotinamideadenine dinucleotide phosphate|beta-Nicotinamideadenine dinucleotide phosphate|TPN|Triphosphopyridinenucleotide| + Methanol + 13-Dihydrocarminomycin

6681. R20078
   Oxygen + 2 H+ + 13-Deoxycarminomycin <=> H2O + 13-Dihydrocarminomycin

6682. R22859
   S-Adenosyl-L-methionine|S-Adenosylmethionine|AdoMet|SAM| + 13-Dihydrocarminomycin <=> S-Adenosyl-L-homocysteine|S-Adenosylhomocysteine| + H+ + 13-Dihydrodaunorubicin

6683. R15668
   NADH|DPNH|Reducednicotinamide adenine dinucleotide| + Oxygen + H+ + 13-Deoxydaunorubicin <=> H2O + NAD+|NAD|Nicotinamideadenine dinucleotide|DPN|Diphosphopyridinenucleotide|Nadide| + 13-Dihydrodaunorubicin

6684. R20079
   Oxygen + 2 H+ + 13-Deoxydaunorubicin <=> H2O + 13-Dihydrodaunorubicin

6685. R24923
   S-Adenosyl-L-homocysteine|S-Adenosylhomocysteine| + 13-Dihydrodaunorubicin <=> S-Adenosyl-L-methionine|S-Adenosylmethionine|AdoMet|SAM| + 13-Dihydrocarminomycin

6686. R26142
   5,6,7,8-Tetrahydromethanopterin|H4MPT|Tetrahydromethanopterin| + 13-Dihydrodaunorubicin <=> 5-Methyl-5,6,7,8-tetrahydromethanopterin|5-Methyltetrahydromethanopterin|5-Methyl-H4MPT| + 13-Dihydrocarminomycin

6687. R25797
   Phosphatidylethanolamine + 5-Methyl-5,6,7,8-tetrahydromethanopterin|5-Methyltetrahydromethanopterin|5-Methyl-H4MPT| <=> 5,6,7,8-Tetrahydromethanopterin|H4MPT|Tetrahydromethanopterin| + Phosphatidyl-N-methylethanolamine

6688. R25798
   5,6,7,8-Tetrahydromethanopterin|H4MPT|Tetrahydromethanopterin| + 7-Methyluric acid <=> Urate + 5-Methyl-5,6,7,8-tetrahydromethanopterin|5-Methyltetrahydromethanopterin|5-Methyl-H4MPT|

6689. R25799
   5,6,7,8-Tetrahydromethanopterin|H4MPT|Tetrahydromethanopterin| + N-Methylhistamine <=> Histamine + 5-Methyl-5,6,7,8-tetrahydromethanopterin|5-Methyltetrahydromethanopterin|5-Methyl-H4MPT|

6690. R25800
   5,6,7,8-Tetrahydromethanopterin|H4MPT|Tetrahydromethanopterin| + Azaleatin <=> Quercetin + 5-Methyl-5,6,7,8-tetrahydromethanopterin|5-Methyltetrahydromethanopterin|5-Methyl-H4MPT|

6691. R25801
   Methanethiol + 5-Methyl-5,6,7,8-tetrahydromethanopterin|5-Methyltetrahydromethanopterin|5-Methyl-H4MPT| <=> Dimethyl sulfide + 5,6,7,8-Tetrahydromethanopterin|H4MPT|Tetrahydromethanopterin|

6692. R25802
   cis-Aconitate + 5-Methyl-5,6,7,8-tetrahydromethanopterin|5-Methyltetrahydromethanopterin|5-Methyl-H4MPT| <=> 5,6,7,8-Tetrahydromethanopterin|H4MPT|Tetrahydromethanopterin| + (E)-3-(Methoxycarbonyl)pent-2-enedioate

6693. R25803
   trans-Cinnamate + 5-Methyl-5,6,7,8-tetrahydromethanopterin|5-Methyltetrahydromethanopterin|5-Methyl-H4MPT| <=> 5,6,7,8-Tetrahydromethanopterin|H4MPT|Tetrahydromethanopterin| + Methyl cinnamate

6694. R25804
   Tyramine + 5-Methyl-5,6,7,8-tetrahydromethanopterin|5-Methyltetrahydromethanopterin|5-Methyl-H4MPT| <=> 5,6,7,8-Tetrahydromethanopterin|H4MPT|Tetrahydromethanopterin| + N-Methyltyramine

6695. R25805
   Formamide + 5-Methyl-5,6,7,8-tetrahydromethanopterin|5-Methyltetrahydromethanopterin|5-Methyl-H4MPT| <=> 5,6,7,8-Tetrahydromethanopterin|H4MPT|Tetrahydromethanopterin| + NMF

6696. R25806
   5,6,7,8-Tetrahydromethanopterin|H4MPT|Tetrahydromethanopterin| + Digitalose <=> L-Rhamnose + 5-Methyl-5,6,7,8-tetrahydromethanopterin|5-Methyltetrahydromethanopterin|5-Methyl-H4MPT|

6697. R25807
   Acrylic acid + 5-Methyl-5,6,7,8-tetrahydromethanopterin|5-Methyltetrahydromethanopterin|5-Methyl-H4MPT| <=> 5,6,7,8-Tetrahydromethanopterin|H4MPT|Tetrahydromethanopterin| + Methyl acrylate

6698. R25808
   Dimethylamine + 5-Methyl-5,6,7,8-tetrahydromethanopterin|5-Methyltetrahydromethanopterin|5-Methyl-H4MPT| <=> Trimethylamine + 5,6,7,8-Tetrahydromethanopterin|H4MPT|Tetrahydromethanopterin|

6699. R25809
   4-Aminobutyraldehyde + 5-Methyl-5,6,7,8-tetrahydromethanopterin|5-Methyltetrahydromethanopterin|5-Methyl-H4MPT| <=> 5,6,7,8-Tetrahydromethanopterin|H4MPT|Tetrahydromethanopterin| + 4-Methylaminobutanal

6700. R25810
   Deoxyadenosine + 5-Methyl-5,6,7,8-tetrahydromethanopterin|5-Methyltetrahydromethanopterin|5-Methyl-H4MPT| <=> 5,6,7,8-Tetrahydromethanopterin|H4MPT|Tetrahydromethanopterin| + N6-Methyl-2'-deoxyadenosine

6701. R25811
   5,6,7,8-Tetrahydromethanopterin|H4MPT|Tetrahydromethanopterin| + p-Anisaldehyde <=> 4-Hydroxybenzaldehyde + 5-Methyl-5,6,7,8-tetrahydromethanopterin|5-Methyltetrahydromethanopterin|5-Methyl-H4MPT|

6702. R25812
   Amine + 5-Methyl-5,6,7,8-tetrahydromethanopterin|5-Methyltetrahydromethanopterin|5-Methyl-H4MPT| <=> 5,6,7,8-Tetrahydromethanopterin|H4MPT|Tetrahydromethanopterin| + Methylated amine

6703. R25813
   (9Z)-Octadecenoic acid + 5-Methyl-5,6,7,8-tetrahydromethanopterin|5-Methyltetrahydromethanopterin|5-Methyl-H4MPT| <=> 5,6,7,8-Tetrahydromethanopterin|H4MPT|Tetrahydromethanopterin| + Oleic acid methyl ester

6704. R25814
   5,6,7,8-Tetrahydromethanopterin|H4MPT|Tetrahydromethanopterin| + Veratraldehyde <=> 4-Hydroxy-3-methoxy-benzaldehyde + 5-Methyl-5,6,7,8-tetrahydromethanopterin|5-Methyltetrahydromethanopterin|5-Methyl-H4MPT|

6705. R25815
   5,6,7,8-Tetrahydromethanopterin|H4MPT|Tetrahydromethanopterin| + Bergapten <=> Bergaptol + 5-Methyl-5,6,7,8-tetrahydromethanopterin|5-Methyltetrahydromethanopterin|5-Methyl-H4MPT|

6706. R25816
   Oxalureate + 5-Methyl-5,6,7,8-tetrahydromethanopterin|5-Methyltetrahydromethanopterin|5-Methyl-H4MPT| <=> 5,6,7,8-Tetrahydromethanopterin|H4MPT|Tetrahydromethanopterin| + 5-N-Methyloxaluric acid

6707. R25817
   5,6,7,8-Tetrahydromethanopterin|H4MPT|Tetrahydromethanopterin| + Xanthotoxin <=> Xanthotoxol + 5-Methyl-5,6,7,8-tetrahydromethanopterin|5-Methyltetrahydromethanopterin|5-Methyl-H4MPT|

6708. R25818
   5,6,7,8-Tetrahydromethanopterin|H4MPT|Tetrahydromethanopterin| + 5-O-Feruloylquinic acid <=> Chlorogenate + 5-Methyl-5,6,7,8-tetrahydromethanopterin|5-Methyltetrahydromethanopterin|5-Methyl-H4MPT|

6709. R25819
   4-Nitrophenol + 5-Methyl-5,6,7,8-tetrahydromethanopterin|5-Methyltetrahydromethanopterin|5-Methyl-H4MPT| <=> 5,6,7,8-Tetrahydromethanopterin|H4MPT|Tetrahydromethanopterin| + 4-Nitroanisole

6710. R25820
   5,6,7,8-Tetrahydromethanopterin|H4MPT|Tetrahydromethanopterin| + O-Methylsterigmatocystin <=> Sterigmatocystin + 5-Methyl-5,6,7,8-tetrahydromethanopterin|5-Methyltetrahydromethanopterin|5-Methyl-H4MPT|

6711. R25821
   5,6,7,8-Tetrahydromethanopterin|H4MPT|Tetrahydromethanopterin| + Homovanillate <=> 3,4-Dihydroxyphenylacetate + 5-Methyl-5,6,7,8-tetrahydromethanopterin|5-Methyltetrahydromethanopterin|5-Methyl-H4MPT|

6712. R11883
   Oxygen + 3-(3,4-Dihydroxyphenyl)pyruvate + Sulfoacetate <=> CO2 + Glyoxylate + Sulfite + 3,4-Dihydroxyphenylacetate

6713. R11949
   Oxygen + 3-(3,4-Dihydroxyphenyl)pyruvate + Alkanesulfonate <=> CO2 + Aldehyde + Sulfite + 3,4-Dihydroxyphenylacetate

6714. R12015
   Oxygen + 3-(3,4-Dihydroxyphenyl)pyruvate + L-Homocysteic acid <=> CO2 + Sulfite + L-Aspartate 4-semialdehyde + 3,4-Dihydroxyphenylacetate

6715. R12081
   Oxygen + 3-(3,4-Dihydroxyphenyl)pyruvate + (R)-2,3-Dihydroxypropane-1-sulfonate <=> CO2 + Sulfite + D-Glyceraldehyde + 3,4-Dihydroxyphenylacetate

6716. R12147
   Oxygen + 3-(3,4-Dihydroxyphenyl)pyruvate + Sulfoquinovose <=> CO2 + Sulfite + 3,4-Dihydroxyphenylacetate + D-galacto-Hexodialdose

6717. R12213
   Oxygen + Taurine + 3-(3,4-Dihydroxyphenyl)pyruvate <=> CO2 + Sulfite + 3,4-Dihydroxyphenylacetate + Aminoacetaldehyde

6718. R12279
   Oxygen + L-Cysteate + 3-(3,4-Dihydroxyphenyl)pyruvate <=> CO2 + Sulfite + 3,4-Dihydroxyphenylacetate + 2-Aminomalonate semialdehyde

6719. R12411
   Oxygen + 3-Aminopropanesulfonate + 3-(3,4-Dihydroxyphenyl)pyruvate <=> CO2 + Sulfite + 3,4-Dihydroxyphenylacetate + 3-Aminopropanal

6720. R12477
   Oxygen + 3-(3,4-Dihydroxyphenyl)pyruvate + 2-Hydroxyethanesulfonate <=> CO2 + Sulfite + Glycolaldehyde + 3,4-Dihydroxyphenylacetate

6721. R12776
   NADPH + Oxygen + H+ + 3-Hydroxyphenylacetate <=> H2O + NADP+|NADP|Nicotinamideadenine dinucleotide phosphate|beta-Nicotinamideadenine dinucleotide phosphate|TPN|Triphosphopyridinenucleotide| + 3,4-Dihydroxyphenylacetate

6722. R14408
   NADPH + Oxygen + H+ + 4-Hydroxyphenylacetate <=> H2O + NADP+|NADP|Nicotinamideadenine dinucleotide phosphate|beta-Nicotinamideadenine dinucleotide phosphate|TPN|Triphosphopyridinenucleotide| + 3,4-Dihydroxyphenylacetate

6723. R14455
   NADPH + Oxygen + H+ + 3,4-Dihydroxyphenylacetate <=> H2O + NADP+|NADP|Nicotinamideadenine dinucleotide phosphate|beta-Nicotinamideadenine dinucleotide phosphate|TPN|Triphosphopyridinenucleotide| + 3,4-Dihydroxymandelate

6724. R5612
   H2O + Oxygen + 3,4-Dihydroxymandelaldehyde <=> Hydrogen peroxide|H2O2|Oxydol| + 3,4-Dihydroxymandelate

6725. R5605
   H2O + Oxygen + 5-Dehydro-4-deoxy-D-glucuronate <=> Hydrogen peroxide|H2O2|Oxydol| + 5-Dehydro-4-deoxy-D-glucarate

6726. R5606
   H2O + Oxygen + L-2-Aminoadipate 6-semialdehyde <=> Hydrogen peroxide|H2O2|Oxydol| + L-2-Aminoadipate

6727. R5607
   H2O + Oxygen + (Z)-2-Methyl-5-isopropylhexa-2,5-dienal <=> Hydrogen peroxide|H2O2|Oxydol| + trans-2-Methyl-5-isopropylhexa-2,5-dienoic acid

6728. R5609
   H2O + Oxygen + 2-Hydroxy-5-carboxymethylmuconate semialdehyde <=> Hydrogen peroxide|H2O2|Oxydol| + 5-Carboxymethyl-2-hydroxymuconate

6729. R5610
   H2O + Oxygen + Imidazole-4-acetaldehyde <=> Hydrogen peroxide|H2O2|Oxydol| + Imidazole-4-acetate

6730. R2081
   H2O + NADP+|NADP|Nicotinamideadenine dinucleotide phosphate|beta-Nicotinamideadenine dinucleotide phosphate|TPN|Triphosphopyridinenucleotide| + Imidazole-4-acetaldehyde <=> NADPH + H+ + Imidazole-4-acetate

6731. R8902
   H2O + Oxygen + (1-Ribosylimidazole)-4-acetate <=> Hydrogen peroxide|H2O2|Oxydol| + D-Arabinono-1,4-lactone + Imidazole-4-acetate

6732. R8940
   H2O + Oxygen + Methylimidazoleacetic acid <=> Hydrogen peroxide|H2O2|Oxydol| + Formaldehyde + Imidazole-4-acetate

6733. R11143
   NADH|DPNH|Reducednicotinamide adenine dinucleotide| + Oxygen + H+ + Methylimidazoleacetic acid <=> H2O + NAD+|NAD|Nicotinamideadenine dinucleotide|DPN|Diphosphopyridinenucleotide|Nadide| + Formaldehyde + Imidazole-4-acetate

6734. R12700
   NADPH + Oxygen + H+ + Imidazole-4-acetaldehyde <=> H2O + NADP+|NADP|Nicotinamideadenine dinucleotide phosphate|beta-Nicotinamideadenine dinucleotide phosphate|TPN|Triphosphopyridinenucleotide| + Imidazole-4-acetate

6735. R16938
   H2O + NAD+|NAD|Nicotinamideadenine dinucleotide|DPN|Diphosphopyridinenucleotide|Nadide| + Imidazole-4-acetate <=> NADH|DPNH|Reducednicotinamide adenine dinucleotide| + Oxygen + H+ + Imidazole-4-acetaldehyde

6736. R7137
   H2O + NAD+|NAD|Nicotinamideadenine dinucleotide|DPN|Diphosphopyridinenucleotide|Nadide| + Histamine <=> NADH|DPNH|Reducednicotinamide adenine dinucleotide| + Ammonia + H+ + Imidazole-4-acetaldehyde

6737. R7298
   H2O + NAD+|NAD|Nicotinamideadenine dinucleotide|DPN|Diphosphopyridinenucleotide|Nadide| + N(alpha)-gamma-L-Glutamylhistamine <=> NADH|DPNH|Reducednicotinamide adenine dinucleotide| + L-Glutamine + H+ + Imidazole-4-acetaldehyde

6738. R7316
   H2O + NAD+|NAD|Nicotinamideadenine dinucleotide|DPN|Diphosphopyridinenucleotide|Nadide| + 4-(beta-Acetylaminoethyl)imidazole <=> NADH|DPNH|Reducednicotinamide adenine dinucleotide| + H+ + Imidazole-4-acetaldehyde + Acetamide

6739. R7358
   H2O + NADP+|NADP|Nicotinamideadenine dinucleotide phosphate|beta-Nicotinamideadenine dinucleotide phosphate|TPN|Triphosphopyridinenucleotide| + 4-(beta-Acetylaminoethyl)imidazole <=> NADPH + H+ + Imidazole-4-acetaldehyde + Acetamide

6740. R7660
   H2O + NADP+|NADP|Nicotinamideadenine dinucleotide phosphate|beta-Nicotinamideadenine dinucleotide phosphate|TPN|Triphosphopyridinenucleotide| + Histamine <=> NADPH + Ammonia + H+ + Imidazole-4-acetaldehyde

6741. R7856
   H2O + NADP+|NADP|Nicotinamideadenine dinucleotide phosphate|beta-Nicotinamideadenine dinucleotide phosphate|TPN|Triphosphopyridinenucleotide| + N(alpha)-gamma-L-Glutamylhistamine <=> NADPH + L-Glutamine + H+ + Imidazole-4-acetaldehyde

6742. R8866
   H2O + Oxygen + N(alpha)-gamma-L-Glutamylhistamine <=> Hydrogen peroxide|H2O2|Oxydol| + L-Glutamine + Imidazole-4-acetaldehyde

6743. R5611
   H2O + Oxygen + 3alpha,7alpha-Dihydroxy-5beta-cholestan-26-al <=> Hydrogen peroxide|H2O2|Oxydol| + 3alpha,7alpha-Dihydroxy-5beta-cholestanate

6744. R5613
   H2O + Oxygen + 3-Methoxy-4-hydroxyphenylacetaldehyde <=> Hydrogen peroxide|H2O2|Oxydol| + Homovanillate

6745. R5614
   H2O + Oxygen + 3-Methoxy-4-hydroxyphenylglycolaldehyde <=> Hydrogen peroxide|H2O2|Oxydol| + 3-Methoxy-4-hydroxymandelate

6746. R5616
   H2O + Oxygen + 4-Hydroxycinnamyl aldehyde <=> Hydrogen peroxide|H2O2|Oxydol| + 4-Coumarate

6747. R5617
   H2O + Oxygen + Sinapoyl aldehyde <=> Hydrogen peroxide|H2O2|Oxydol| + Sinapate

6748. R5619
   H2O + Oxygen + 5-(2'-Formylethyl)-4,6-dihydroxypicolinate <=> Hydrogen peroxide|H2O2|Oxydol| + 5-(2'-Carboxyethyl)-4,6-dihydroxypicolinate

6749. R5620
   H2O + Oxygen + 3-Aminopropanal <=> Hydrogen peroxide|H2O2|Oxydol| + beta-Alanine

6750. R5621
   H2O + Oxygen + Methylimidazole acetaldehyde <=> Hydrogen peroxide|H2O2|Oxydol| + Methylimidazoleacetic acid

6751. R5623
   H2O + Oxygen + N-Succinyl-L-glutamate 5-semialdehyde <=> Hydrogen peroxide|H2O2|Oxydol| + N-Succinyl-L-glutamate

6752. R5625
   H2O + Oxygen + L-4-Hydroxyglutamate semialdehyde <=> Hydrogen peroxide|H2O2|Oxydol| + 4-Hydroxy-L-glutamate

6753. R1762
   H2O + NADP+|NADP|Nicotinamideadenine dinucleotide phosphate|beta-Nicotinamideadenine dinucleotide phosphate|TPN|Triphosphopyridinenucleotide| + L-4-Hydroxyglutamate semialdehyde <=> NADPH + H+ + 4-Hydroxy-L-glutamate

6754. R7200
   NADH|DPNH|Reducednicotinamide adenine dinucleotide| + Ammonia + H+ + 4-Hydroxy-2-oxoglutarate <=> H2O + NAD+|NAD|Nicotinamideadenine dinucleotide|DPN|Diphosphopyridinenucleotide|Nadide| + 4-Hydroxy-L-glutamate

6755. R7800
   NADPH + Ammonia + H+ + 4-Hydroxy-2-oxoglutarate <=> H2O + NADP+|NADP|Nicotinamideadenine dinucleotide phosphate|beta-Nicotinamideadenine dinucleotide phosphate|TPN|Triphosphopyridinenucleotide| + 4-Hydroxy-L-glutamate

6756. R8789
   H2O + Oxygen + 4-Hydroxy-L-glutamate <=> Ammonia + Hydrogen peroxide|H2O2|Oxydol| + 4-Hydroxy-2-oxoglutarate

6757. R11149
   NADH|DPNH|Reducednicotinamide adenine dinucleotide| + Oxygen + H+ + Parapyruvate <=> H2O + NAD+|NAD|Nicotinamideadenine dinucleotide|DPN|Diphosphopyridinenucleotide|Nadide| + Formaldehyde + 4-Hydroxy-2-oxoglutarate

6758. R11595
   NADH|DPNH|Reducednicotinamide adenine dinucleotide| + Oxygen + H+ + 4-Carboxy-4-hydroxy-2-oxoadipate <=> H2O + NAD+|NAD|Nicotinamideadenine dinucleotide|DPN|Diphosphopyridinenucleotide|Nadide| + Glyoxylate + 4-Hydroxy-2-oxoglutarate

6759. R11859
   Oxygen + 4-Hydroxy-2-oxoglutarate + Sulfoacetate <=> CO2 + Glyoxylate + Sulfite + (S)-Malate

6760. R10534
   Hydrogen peroxide|H2O2|Oxydol| + (S)-Malate <=> 2 H2O + Oxaloacetate

6761. R1931
   H2O + NAD+|NAD|Nicotinamideadenine dinucleotide|DPN|Diphosphopyridinenucleotide|Nadide| + Formylpyruvate <=> NADH|DPNH|Reducednicotinamide adenine dinucleotide| + Oxaloacetate + H+

6762. R2062
   H2O + NADP+|NADP|Nicotinamideadenine dinucleotide phosphate|beta-Nicotinamideadenine dinucleotide phosphate|TPN|Triphosphopyridinenucleotide| + Formylpyruvate <=> NADPH + Oxaloacetate + H+

6763. R4590
   Oxygen + Oxaloacetate + L-2-Amino-6-oxoheptanedioate <=> 2 CO2 + Malonate + L-2-Aminoadipate

6764. R4591
   Oxygen + Oxaloacetate + (1E)-4-Oxobut-1-ene-1,2,4-tricarboxylate <=> 2 CO2 + Malonate + cis-Aconitate

6765. R4592
   Oxygen + Oxaloacetate + 4-Carboxy-2-oxo-3-hexenedioate <=> 2 CO2 + Malonate + cis-Aconitate

6766. R4593
   Oxygen + Oxaloacetate + 5-(3'-Carboxy-3'-oxopropyl)-4,6-dihydroxypicolinate <=> 2 CO2 + Malonate + 5-(2'-Carboxyethyl)-4,6-dihydroxypicolinate

6767. R5721
   H2O + Oxaloacetate + Ubiquinone <=> CO2 + Malonate + Ubiquinol

6768. R11653
   NADH|DPNH|Reducednicotinamide adenine dinucleotide| + Oxygen + H+ + Methylmalonate <=> H2O + NAD+|NAD|Nicotinamideadenine dinucleotide|DPN|Diphosphopyridinenucleotide|Nadide| + Formaldehyde + Malonate

6769. R1535
   NAD+|NAD|Nicotinamideadenine dinucleotide|DPN|Diphosphopyridinenucleotide|Nadide| + 3-(6'-Methylthio)hexylmalic acid <=> NADH|DPNH|Reducednicotinamide adenine dinucleotide| + CO2 + H+ + 2-Oxo-9-methylthiononanoic acid

6770. R1580
   NADP+|NADP|Nicotinamideadenine dinucleotide phosphate|beta-Nicotinamideadenine dinucleotide phosphate|TPN|Triphosphopyridinenucleotide| + 3-(6'-Methylthio)hexylmalic acid <=> NADPH + CO2 + H+ + 2-Oxo-9-methylthiononanoic acid

6771. R6987
   NADH|DPNH|Reducednicotinamide adenine dinucleotide| + Ammonia + H+ + 2-Oxo-9-methylthiononanoic acid <=> H2O + NAD+|NAD|Nicotinamideadenine dinucleotide|DPN|Diphosphopyridinenucleotide|Nadide| + Pentahomomethionine

6772. R7546
   NADPH + Ammonia + H+ + 2-Oxo-9-methylthiononanoic acid <=> H2O + NADP+|NADP|Nicotinamideadenine dinucleotide phosphate|beta-Nicotinamideadenine dinucleotide phosphate|TPN|Triphosphopyridinenucleotide| + Pentahomomethionine

6773. R8455
   H2O + Oxygen + Pentahomomethionine <=> Ammonia + Hydrogen peroxide|H2O2|Oxydol| + 2-Oxo-9-methylthiononanoic acid

6774. R42136
   H2O + [Dihydrolipoyllysine-residue acetyltransferase] S-acetyldihydrolipoyllysine + 2-Oxo-9-methylthiononanoic acid <=> Dihydrolipoylprotein + 2-(7'-Methylthio)heptylmalic acid

6775. R42194
   H2O + S-Acetyldihydrolipoamide + 2-Oxo-9-methylthiononanoic acid <=> Dihydrolipoamide + 2-(7'-Methylthio)heptylmalic acid

6776. R42223
   H2O + S-Acetylthioethanolamine + 2-Oxo-9-methylthiononanoic acid <=> Cysteamine + 2-(7'-Methylthio)heptylmalic acid

6777. R42252
   H2O + S-Acetylphosphopantetheine + 2-Oxo-9-methylthiononanoic acid <=> Pantetheine 4'-phosphate + 2-(7'-Methylthio)heptylmalic acid

6778. R35262
   Pantetheine 4'-phosphate + 9alpha-Fluoro-11beta,17alpha,21-trihydroxypregna-1,4-diene-3,20-dione 21-acetate <=> S-Acetylphosphopantetheine + 9-Fluoroprednisolone

6779. R25469
   S-Adenosyl-L-methionine|S-Adenosylmethionine|AdoMet|SAM| + 9-Fluoroprednisolone <=> S-Adenosyl-L-homocysteine|S-Adenosylhomocysteine| + Betamethasone

6780. R22687
   S-Adenosyl-L-methionine|S-Adenosylmethionine|AdoMet|SAM| + Spinosyn B <=> S-Adenosyl-L-homocysteine|S-Adenosylhomocysteine| + H+ + Spinosyn A

6781. R22688
   S-Adenosyl-L-methionine|S-Adenosylmethionine|AdoMet|SAM| + Purpurin <=> S-Adenosyl-L-homocysteine|S-Adenosylhomocysteine| + H+ + Purpurin 1-methyl ether

6782. R22689
   S-Adenosyl-L-methionine|S-Adenosylmethionine|AdoMet|SAM| + (+-)-Dalbergioidin <=> S-Adenosyl-L-homocysteine|S-Adenosylhomocysteine| + H+ + Ferreirin

6783. R22690
   S-Adenosyl-L-methionine|S-Adenosylmethionine|AdoMet|SAM| + Ferreirin <=> S-Adenosyl-L-homocysteine|S-Adenosylhomocysteine| + H+ + Homoferreirin

6784. R22691
   S-Adenosyl-L-methionine|S-Adenosylmethionine|AdoMet|SAM| + Luteone <=> S-Adenosyl-L-homocysteine|S-Adenosylhomocysteine| + H+ + 7-O-Methylluteone

6785. R22692
   S-Adenosyl-L-methionine|S-Adenosylmethionine|AdoMet|SAM| + (-)-Nissolin <=> S-Adenosyl-L-homocysteine|S-Adenosylhomocysteine| + H+ + Astrapterocarpan

6786. R18675
   2 NADPH + Oxygen + H+ + Astrapterocarpan <=> H2O + 2 NADP+|NADP|Nicotinamideadenine dinucleotide phosphate|beta-Nicotinamideadenine dinucleotide phosphate|TPN|Triphosphopyridinenucleotide| + Methanol + (-)-Nissolin

6787. R18270
   2 NADPH + Oxygen + H+ + Ecgonine methyl ester <=> H2O + 2 NADP+|NADP|Nicotinamideadenine dinucleotide phosphate|beta-Nicotinamideadenine dinucleotide phosphate|TPN|Triphosphopyridinenucleotide| + Methanol + Ecgonine

6788. R18282
   2 NADPH + Oxygen + H+ + Biochanin A 7-O-(6-O-malonyl-beta-D-glucoside) <=> H2O + 2 NADP+|NADP|Nicotinamideadenine dinucleotide phosphate|beta-Nicotinamideadenine dinucleotide phosphate|TPN|Triphosphopyridinenucleotide| + Methanol + Malonylgenistin

6789. R13711
   NADPH + Oxygen + H+ + Malonyldaidzin <=> H2O + NADP+|NADP|Nicotinamideadenine dinucleotide phosphate|beta-Nicotinamideadenine dinucleotide phosphate|TPN|Triphosphopyridinenucleotide| + Malonylgenistin

6790. R15907
   NADH|DPNH|Reducednicotinamide adenine dinucleotide| + Oxygen + H+ + Malonyldaidzin <=> H2O + NAD+|NAD|Nicotinamideadenine dinucleotide|DPN|Diphosphopyridinenucleotide|Nadide| + Malonylgenistin

6791. R18544
   2 NADPH + Oxygen + H+ + Malonylgenistin <=> H2O + 2 NADP+|NADP|Nicotinamideadenine dinucleotide phosphate|beta-Nicotinamideadenine dinucleotide phosphate|TPN|Triphosphopyridinenucleotide| + Malonate + Genistein 7-O-beta-D-glucoside

6792. R11839
   Oxygen + Oxaloacetate + Sulfoacetate <=> CO2 + Glyoxylate + Sulfite + Malonate

6793. R11905
   Oxygen + Oxaloacetate + Alkanesulfonate <=> CO2 + Aldehyde + Sulfite + Malonate

6794. R11971
   Oxygen + Oxaloacetate + L-Homocysteic acid <=> CO2 + Sulfite + Malonate + L-Aspartate 4-semialdehyde

6795. R12037
   Oxygen + Oxaloacetate + (R)-2,3-Dihydroxypropane-1-sulfonate <=> CO2 + Sulfite + Malonate + D-Glyceraldehyde

6796. R12103
   Oxygen + Oxaloacetate + Sulfoquinovose <=> CO2 + Sulfite + Malonate + D-galacto-Hexodialdose

6797. R12101
   Oxygen + 2-Oxo-4-phenylbutyric acid + Sulfoquinovose <=> CO2 + Sulfite + D-galacto-Hexodialdose + Phenylpropanoate

6798. R12102
   Oxygen + 2-Oxo-3-(5-oxofuran-2-ylidene)propanoate + Sulfoquinovose <=> CO2 + Sulfite + D-galacto-Hexodialdose + cis-4-Carboxymethylenebut-2-en-4-olide

6799. R12104
   Oxygen + 2-Oxoglutarate + Sulfoquinovose <=> CO2 + Succinate + Sulfite + D-galacto-Hexodialdose

6800. R12107
   Oxygen + Pyruvate + Sulfoquinovose <=> CO2 + Acetate + Sulfite + D-galacto-Hexodialdose

6801. R12108
   Oxygen + 2-Oxo acid + Sulfoquinovose <=> CO2 + Carboxylate + Sulfite + D-galacto-Hexodialdose

6802. R12110
   Oxygen + Phenylpyruvate + Sulfoquinovose <=> CO2 + Sulfite + D-galacto-Hexodialdose + Phenylacetic acid

6803. R12111
   Oxygen + Hydroxypyruvate + Sulfoquinovose <=> CO2 + Sulfite + Glycolate + D-galacto-Hexodialdose

6804. R11847
   Oxygen + Hydroxypyruvate + Sulfoacetate <=> CO2 + Glyoxylate + Sulfite + Glycolate

6805. R11913
   Oxygen + Hydroxypyruvate + Alkanesulfonate <=> CO2 + Aldehyde + Sulfite + Glycolate

6806. R11979
   Oxygen + Hydroxypyruvate + L-Homocysteic acid <=> CO2 + Sulfite + Glycolate + L-Aspartate 4-semialdehyde

6807. R12045
   Oxygen + Hydroxypyruvate + (R)-2,3-Dihydroxypropane-1-sulfonate <=> CO2 + Sulfite + Glycolate + D-Glyceraldehyde

6808. R12177
   Oxygen + Hydroxypyruvate + Taurine <=> CO2 + Sulfite + Glycolate + Aminoacetaldehyde

6809. R12243
   Oxygen + Hydroxypyruvate + L-Cysteate <=> CO2 + Sulfite + Glycolate + 2-Aminomalonate semialdehyde

6810. R12375
   Oxygen + Hydroxypyruvate + 3-Aminopropanesulfonate <=> CO2 + Sulfite + Glycolate + 3-Aminopropanal

6811. R12441
   Oxygen + Hydroxypyruvate + 2-Hydroxyethanesulfonate <=> CO2 + Sulfite + Glycolate + Glycolaldehyde

6812. R14285
   NADPH + Oxygen + Acetate + H+ <=> H2O + NADP+|NADP|Nicotinamideadenine dinucleotide phosphate|beta-Nicotinamideadenine dinucleotide phosphate|TPN|Triphosphopyridinenucleotide| + Glycolate

6813. R14367
   NADPH + Oxygen + H+ + Glycolaldehyde <=> H2O + NADP+|NADP|Nicotinamideadenine dinucleotide phosphate|beta-Nicotinamideadenine dinucleotide phosphate|TPN|Triphosphopyridinenucleotide| + Glycolate

6814. R16262
   NADH|DPNH|Reducednicotinamide adenine dinucleotide| + Oxygen + H+ + Glycolaldehyde <=> H2O + NAD+|NAD|Nicotinamideadenine dinucleotide|DPN|Diphosphopyridinenucleotide|Nadide| + Glycolate

6815. R16518
   NADH|DPNH|Reducednicotinamide adenine dinucleotide| + Oxygen + Acetate + H+ <=> H2O + NAD+|NAD|Nicotinamideadenine dinucleotide|DPN|Diphosphopyridinenucleotide|Nadide| + Glycolate

6816. R17106
   NADPH + Oxygen + H+ + Hydroxypyruvate <=> H2O + NADP+|NADP|Nicotinamideadenine dinucleotide phosphate|beta-Nicotinamideadenine dinucleotide phosphate|TPN|Triphosphopyridinenucleotide| + CO2 + Glycolate

6817. R17228
   NADH|DPNH|Reducednicotinamide adenine dinucleotide| + Oxygen + H+ + Hydroxypyruvate <=> H2O + NAD+|NAD|Nicotinamideadenine dinucleotide|DPN|Diphosphopyridinenucleotide|Nadide| + CO2 + Glycolate

6818. R17747
   2 NADPH + Oxygen + H+ + 4-Chlorophenoxyacetate <=> H2O + 2 NADP+|NADP|Nicotinamideadenine dinucleotide phosphate|beta-Nicotinamideadenine dinucleotide phosphate|TPN|Triphosphopyridinenucleotide| + Glycolate + 4-Chlorophenol

6819. R17756
   2 NADPH + Oxygen + H+ + 2,4,5-Trichlorophenoxyacetic acid <=> H2O + 2 NADP+|NADP|Nicotinamideadenine dinucleotide phosphate|beta-Nicotinamideadenine dinucleotide phosphate|TPN|Triphosphopyridinenucleotide| + Glycolate + 2,4,5-Trichlorophenol